Cardiolipin Biosynthesis CL(i-14:0/i-15:0/i-21:0/i-13:0) (SMP0062908, PW063867)

Organism: Homo sapiens
Category: Disease

Summary
Cardiolipin (CL) is an important component of the inner mitochondrial membrane where it constitutes about 20% of the total lipid composition. It is essential for the optimal function of numerous enzymes that are involved in mitochondrial energy metabolism. (Wikipedia) Cardiolipin biosynthesis occurs mainly in the mitochondria, but there also exists an alternative synthesis route for CDP-diacylglycerol that takes place in the endoplasmic reticulum. This second route may supplement this pathway. All membrane-localized enzymes are coloured dark green in the image. First, dihydroxyacetone phosphate (or glycerone phosphate) from glycolysis is used by the cytosolic enzyme glycerol-3-phosphate dehydrogenase [NAD(+)] to synthesize sn-glycerol 3-phosphate. Second, the mitochondrial outer membrane enzyme glycerol-3-phosphate acyltransferase esterifies an acyl-group to the sn-1 position of sn-glycerol 3-phosphate to form 1-acyl-sn-glycerol 3-phosphate (lysophosphatidic acid or LPA). Third, the enzyme 1-acyl-sn-glycerol-3-phosphate acyltransferase converts LPA into phosphatidic acid (PA or 1,2-diacyl-sn-glycerol 3-phosphate) by esterifying an acyl-group to the sn-2 position of the glycerol backbone. PA is then transferred to the inner mitochondrial membrane to continue cardiolipin synthesis. Fourth, magnesium-dependent phosphatidate cytidylyltransferase catalyzes the conversion of PA into CDP-diacylglycerol. Fifth, CDP-diacylglycerol--glycerol-3-phosphate 3-phosphatidyltransferase synthesizes phosphatidylglycerophosphate (PGP). Sixth, phosphatidylglycerophosphatase and protein-tyrosine phosphatase dephosphorylates PGP to form phosphatidylglycerol (PG). Last, cardiolipin synthase catalyzes the synthesis of cardiolipin by transferring a phosphatidyl group from a second CDP-diacylglycerol to PG. It requires a divalent metal cation cofactor. Newly synthesized cardiolipins undergo remodeling, a process carried out by the enzyme tafazzin. A mutated tafazzin gene disrupts this post-synthetic remodeling and causes Barth syndrome (BTHS), an X-linked human disease (PMID: 16973164). BTHS patients seem to lack acyl specificity and consequently, many potential cardiolipin species can exist (PMID: 16226238).

Reactions and transport
1. NADH + Dihydroxyacetone phosphate + Hydrogen Ion => NAD + Glycerol 3-phosphate; catalysed by Glycerol-3-phosphate dehydrogenase [NAD(+)], cytoplasmic (GPD1)
2. Isotetradecanoyl-CoA + Glycerol 3-phosphate => Coenzyme A + LPA(i-14:0/0:0); catalysed by Glycerol-3-phosphate acyltransferase 1, mitochondrial (GPAM)
3. LPA(i-14:0/0:0) + Isopentadecanoyl-CoA => Coenzyme A + PA(i-14:0/i-15:0); catalysed by 1-acyl-sn-glycerol-3-phosphate acyltransferase epsilon (AGPAT5)
4. Cytidine triphosphate + PA(i-14:0/i-15:0) => CDP-DG(i-14:0/i-15:0) + Pyrophosphate; catalysed by Phosphatidate cytidylyltransferase 2 (CDS2); EC 2.7.7.41
5. CDP-DG(i-14:0/i-15:0) + Glycerol 3-phosphate => PGP(i-14:0/i-15:0) + Cytidine monophosphate; catalysed by CDP-diacylglycerol--glycerol-3-phosphate 3-phosphatidyltransferase, mitochondrial (PGS1); EC 2.7.8.5
6. PGP(i-14:0/i-15:0) + Water => PG(i-14:0/i-15:0) + Phosphate; catalysed by Phosphatidylglycerophosphatase and protein-tyrosine phosphatase 1 (PTPMT1)
7. PG(i-14:0/i-15:0) + CDP-DG(i-21:0/i-13:0) => Cytidine monophosphate + CL(i-14:0/i-15:0/i-21:0/i-13:0); catalysed by Cardiolipin synthase (CRLS1)

Linked pathways
Glycolysis via Dihydroxyacetone phosphate

Proteins
Phosphatidate cytidylyltransferase 2 (CDS2, O95674); Cardiolipin synthase (CRLS1, Q9UJA2); CDP-diacylglycerol--glycerol-3-phosphate 3-phosphatidyltransferase, mitochondrial (PGS1, Q32NB8); Glycerol-3-phosphate acyltransferase 1, mitochondrial (GPAM, Q9HCL2); Glycerol-3-phosphate dehydrogenase [NAD(+)], cytoplasmic (GPD1, P21695); Phosphatidylglycerophosphatase and protein-tyrosine phosphatase 1 (PTPMT1, Q8WUK0); 1-acyl-sn-glycerol-3-phosphate acyltransferase epsilon (AGPAT5, Q9NUQ2)

Metabolites
CDP-DG(i-14:0/i-15:0); CDP-DG(i-21:0/i-13:0); CL(i-14:0/i-15:0/i-21:0/i-13:0); Coenzyme A; Cytidine monophosphate; Cytidine triphosphate; Dihydroxyacetone phosphate; Glycerol 3-phosphate; Hydrogen Ion; Isopentadecanoyl-CoA; Isotetradecanoyl-CoA; LPA(i-14:0/0:0); NAD; NADH; PA(i-14:0/i-15:0); PG(i-14:0/i-15:0); PGP(i-14:0/i-15:0); Phosphate; Pyrophosphate; Water

References
PMID 16678169, PMID 21173190, PMID 22409430, PMID 18238778, PMID 16460752, PMID 24549054, PMID 7772607, PMID 14702039, PMID 17974005